One subsystem of AGORA2 Providencia alcalifaciens PAL 1, a genome-scale metabolic model of Providencia alcalifaciens PAL 1, version 2.01: 3 reactions and 3 genes.
Reactions are grouped by the subsystem they have in other AGORA2 strains.

1. Glucose-1-Phosphate Thymidylyltransferase, EC 2.7.7.24
   dTTP + D-Glucose 1-phosphate + proton => dTDP-glucose(2-) + Diphosphate  (cytoplasm)
   Genes: HMPREF1566_RS00470

2. DTDPglucose 4, 6-Dehydratase, EC 4.2.1.46
   dTDP-glucose(2-) => dTDP-4-dehydro-6-deoxy-alpha-D-glucose(2-) + Water  (cytoplasm)
   Genes: HMPREF1566_RS00475

3. UDP-4-amino-4-deoxy-L-arabinose--oxoglutarate aminotransferase
   L-glutamate + UDP-4-ketopentose <=> 2-Oxoglutarate + UDP-4-amino-4-deoxy-L-arabinose  (cytoplasm)
   Genes: HMPREF1566_RS05720

Subsystem: Nucleotide sugar metabolism